One subsystem of KBase model GCF_000807255.1, a genome-scale metabolic model of Clostridium pasteurianum DSM 525 = ATCC 6013: 17 reactions and 22 genes.
The model file names no subsystems; reactions are grouped by the subsystem or pathway that their identifiers have in BiGG, VMH, KEGG or MetaCyc, so a group may be only a fragment of its pathway.

reaction | equation | compartment | EC | gene rule | PMID
acetyl-CoA:L-serine O-acetyltransferase | Acetyl-CoA + L-Serine → CoA + O-Acetyl-L-serine | cytosol | 2.3.1.30 | CLPA_RS06400 | -
O3-acetyl-L-serine:hydrogen-sulfide 2-amino-2-carboxyethyltransferase | H2S + O-Acetyl-L-serine → Acetate + L-Cysteine | cytosol | 2.5.1.47, 2.5.1.65 | CLPA_RS16380 and CLPA_RS16445 and CLPA_RS07840 | -
O-Acetyl-L-homoserine succinate-lyase (adding cysteine) | L-Cysteine + O-Acetyl-L-homoserine ⇌ Acetate + H+ + Cystathionine | cytosol | 2.5.1.48 | CLPA_RS05705 and CLPA_RS12815 | -
L-Cysteine hydrogen-sulfide-lyase (deaminating; pyruvate-forming) | H2O + L-Cysteine → NH3 + Pyruvate + H+ + H2S | cytosol | 4.1.99.1, 4.4.1.1, 4.4.1.28 | CLPA_RS15835 or (CLPA_RS05750 and CLPA_RS12810) | -
O4-succinyl-L-homoserine:hydrogen sulfide S-(3-amino-3-carboxypropyl)transferase | H2S + O-Succinyl-L-homoserine → Succinate + Homocysteine | cytosol | 2.5.1.-, 2.5.1.48 | CLPA_RS13115 and CLPA_RS17145 and CLPA_RS16295 and CLPA_RS16365 | -
5-Methyltetrahydrofolate:L-homocysteine S-methyltransferase | Homocysteine + 5-Methyltetrahydrofolate ⇌ L-Methionine + Tetrahydrofolate | cytosol | 2.1.1.13 | CLPA_RS12185 | -
ATP:L-methionine S-adenosyltransferase | H2O + ATP + L-Methionine → Phosphate + PPi + S-Adenosyl-L-methionine + H+ | cytosol | 2.5.1.6 | CLPA_RS17235 and CLPA_RS16270 | -
S-Adenosyl-L-methionine:DNA (cytosine-5-)-methyltransferase | S-Adenosyl-L-methionine + DNA cytosine → S-Adenosyl-homocysteine + H+ + DNA 5-methylcytosine | cytosol | 2.1.1.37 | CLPA_RS15840 | -
S-Adenosyl-L-homocysteine homocysteinylribohydrolase | H2O + S-Adenosyl-homocysteine ⇌ Adenine + S-Ribosylhomocysteine | cytosol | 3.2.2.9 | CLPA_RS09070 | -
Methylthioadenosine methylthioribohydrolase | H2O + 5-Methylthioadenosine ⇌ Adenine + 5-Methylthio-D-ribose | cytosol | 3.2.2.16, 3.2.2.9 | CLPA_RS09070 | -
S-Adenosyl-L-homocysteine hydrolase | H2O + S-Adenosyl-homocysteine → Homocysteine + Adenosine | cytosol | 3.3.1.1 | - | -
S-adenosyl-L-methionine carboxy-lyase [(5-deoxy-5-adenosyl)(3-aminopropyl)methylsulfonium-forming] | S-Adenosyl-L-methionine + H+ → CO2 + S-Adenosylmethioninamine | cytosol | 4.1.1.50 | CLPA_RS16005 | -
S-Adenosylmethioninamine:putrescine 3-aminopropyltransferase | Putrescine + S-Adenosylmethioninamine → H+ + 5-Methylthioadenosine + Spermidine | cytosol | 2.5.1.16 | CLPA_RS08350 | -
O-acetyl-L-homoserine:hydrogen sulfide S-(3-amino-3-carboxypropyl)transferase | H2S + O-Acetyl-L-homoserine → Acetate + Homocysteine | cytosol | 2.5.1.49, 4.2.99.10 | CLPA_RS13115 and CLPA_RS17145 and CLPA_RS16295 and CLPA_RS16365 | -
O-acetyl-L-homoserine acetate-lyase (L-homocysteine forming) | H2S2O3 + O-Acetyl-L-homoserine + trdrd → Acetate + H+ + Sulfite + Homocysteine + trdox | cytosol | - | CLPA_RS13115 and CLPA_RS17145 and CLPA_RS16295 and CLPA_RS16365 | -
Succinyl-CoA:L-homoserine O-succinyltransferase | Succinyl-CoA + L-Homoserine → CoA + O-Succinyl-L-homoserine | cytosol | 2.3.1.46 | CLPA_RS17495 and CLPA_RS13120 | -
O-Succinyl-L-homoserine succinate-lyase (deaminating; 2-oxobutanoate-forming) | H2O + O-Succinyl-L-homoserine → NH3 + Succinate + H+ + 2-Oxobutyrate | cytosol | 2.5.1.48, 4.3.1.- | CLPA_RS05705 and CLPA_RS12815 | -

Genes: CLPA_RS06400, CLPA_RS09070, CLPA_RS16380, CLPA_RS16445, CLPA_RS07840, CLPA_RS13115, CLPA_RS17145, CLPA_RS16295, CLPA_RS16365, CLPA_RS15835, CLPA_RS05750, CLPA_RS12810, CLPA_RS17235, CLPA_RS16270, CLPA_RS05705, CLPA_RS12815, CLPA_RS15840, CLPA_RS12185, CLPA_RS08350, CLPA_RS17495, CLPA_RS13120, CLPA_RS16005

Subsystem: Cysteine and methionine metabolism